1950563.0 (lanl/friendlyNets): Phenylalanine metabolism
Organism: Bacteroidales bacterium UBA4298
4 reactions and 8 genes.
The model file names no subsystems; reactions are grouped by the subsystem or pathway that their identifiers have in BiGG, VMH, KEGG or MetaCyc, so a group may be only a fragment of its pathway.

- Acetaldehyde + NAD + CoA ⇌ NADH + Acetyl-CoA + H+ in the cytosol. acetaldehyde:NAD+ oxidoreductase (CoA-acetylating) (EC 1.2.1.10), encoded by MDA3824282.1 or MDA3821900.1 or MDA3821302.1 or MDA3823332.1 or MDA3824282.1.
- Pyruvate + Acetaldehyde ⇌ 4-Hydroxy-2-oxovalerate in the cytosol. 4-hydroxy-2-oxopentanoate pyruvate-lyase (acetaldehyde-forming) (EC 4.1.3.39), encoded by MDA3823452.1.
- 2-Oxoglutarate + L-Phenylalanine ⇌ L-Glutamate + Phenylpyruvate in the cytosol. L-Phenylalanine:2-oxoglutarate aminotransferase (EC 2.6.1.1, 2.6.1.5, 2.6.1.57), encoded by MDA3822696.1 or MDA3823045.1 or MDA3823002.1.
- 2 H2O + NAD + 4-Coumarate → 4-Hydroxybenzoate + NADH + Acetate + 2 H+ in the cytosol. rxn00970, no gene assigned.